Generated from BioCyc Pathway/Genome Database (AgileBioFoundry/synelcyc): ANAGLYCOLYSIS-PWY, GLYCOLYSIS, GLYCOLYSIS-E-D, PWY-5484
Organism: an organism or community that the file does not name
4 reactions and 4 genes.

- ATP + beta-D-fructofuranose 6-phosphate => H+ + ADP + fructose 1,6-bisphosphate in the CCO-CYTOSOL. 6PFRUCTPHOS-RXN (EC 2.7.1.11), encoded by SYNPCC7942_0592.
- 2-phospho-D-glycerate <=> 3-phospho-D-glycerate in the CCO-CYTOSOL. 2-Phospho-D-glycerate 2,3-phosphomutase (EC 5.4.2.11), encoded by (SYNPCC7942_2078) or (SYNPCC7942_1516) or (SYNPCC7942_0485).
- a [protein]-Npi-phospho-L-histidine + 2-phospho-D-glycerate => a [protein]-L-histidine + 2,3-diphospho-D-glycerate in the CCO-CYTOSOL. RXN-15510, encoded by (SYNPCC7942_0485) or (SYNPCC7942_1516) or (SYNPCC7942_2078).
- a [protein]-L-histidine + 2,3-diphospho-D-glycerate => a [protein]-Npi-phospho-L-histidine + 3-phospho-D-glycerate in the CCO-CYTOSOL. RXN-15511, encoded by (SYNPCC7942_0485) or (SYNPCC7942_1516) or (SYNPCC7942_2078).